Model Exported from COBRA Toolbox (emilpaulitz/PCM): MetaCyc:D-galactose degradation I (Leloir pathway)
Organism: an organism or community that the file does not name
5 reactions and 2 genes.

1. Phosphoglucomutase (PGM_h), EC 5.4.2.2
   beta-D-glucose 6-phosphate <-> Glucose 1-phosphate  (chloroplast)
   Genes: ATJea_5G50700

2. alpha-D-glucose 1,6-phosphomutase (R08639), EC 5.4.2.2
   2 H+, proton + Glucose 1-phosphate <-> D-Glucose 6-phosphate  (chloroplast)
   Genes: ATJea_5G50700

3. UDP-glucose:alpha-D-galactose-1-phosphate uridylyltransferase (R00955), EC 2.7.7.12
   UDP-Glucose + alpha-D-Galactose 1-phosphate <-> UDP-alpha-D-galactose + 2 H+, proton + Glucose 1-phosphate  (chloroplast)
   Note: Evidence and GPR from Uniprot or BRENDA

4. UDPG epimerase (UGE_h), EC 5.1.3.2
   UDP-Glucose <-> UDP-alpha-D-galactose  (chloroplast)
   Genes: ATJea_2G37980

5. ATP:alpha-D-galactose 1-phosphotransferase (R01092), EC 2.7.1.6
   Adenosine 5-triphosphate + H+, proton + alpha-D-Galactose <-> Adenosine 5-diphosphate + alpha-D-Galactose 1-phosphate  (chloroplast)
   Note: Evidence and GPR from Uniprot or BRENDA

Genes: ATJea_5G50700, ATJea_2G37980